# Fatty acid metabolism - Breoghania sp. L-A4
KEGG pathway brn01212
Organism: Breoghania sp. L-A4 (Prokaryotes > Bacteria > Alphaproteobacteria > Breoghania)
Derived from the reference map by orthology, which does not show that the pathway is active here.
Class: Pathway map

## Fatty acid biosynthesis, elongation (module M00083, complete in this genome)
1) Acetyl-[acyl-carrier protein] + Malonyl-[acyl-carrier protein] => Acetoacetyl-[acp]. Acetyl-[acyl-carrier protein] + Malonyl-[acyl-carrier protein] <=> Acetoacetyl-[acp] + CO2 + Acyl-carrier protein (R04355, EC 2.3.1.179). Catalysed by 3-oxoacyl-[acyl-carrier-protein] synthase II: fabF (D1F64_12355).
2) Acetoacetyl-[acp] => (3R)-3-Hydroxybutanoyl-[acyl-carrier protein]. (3R)-3-Hydroxybutanoyl-[acyl-carrier protein] + NADP+ <=> Acetoacetyl-[acp] + NADPH + H+ (R04533, EC 1.1.1.100). Catalysed by 3-oxoacyl-[acyl-carrier protein] reductase: D1F64_03680, D1F64_07145, fabG (D1F64_12365), D1F64_18050.
3) (3R)-3-Hydroxybutanoyl-[acyl-carrier protein] => But-2-enoyl-[acyl-carrier protein]. (3R)-3-Hydroxybutanoyl-[acyl-carrier protein] <=> But-2-enoyl-[acyl-carrier protein] + H2O (R04428, EC 4.2.1.59). Catalysed by 3-hydroxyacyl-[acyl-carrier protein] dehydratase / trans-2-decenoyl-[acyl-carrier protein] isomerase: fabA (D1F64_00550); 3-hydroxyacyl-[acyl-carrier-protein] dehydratase: fabZ (D1F64_10550).
4) But-2-enoyl-[acyl-carrier protein] => Butyryl-[acp]. Butyryl-[acp] + NAD+ <=> But-2-enoyl-[acyl-carrier protein] + NADH + H+ (R04429, EC 1.3.1.9). Catalysed by enoyl-[acyl-carrier protein] reductase I: fabI (D1F64_00540). Alternatively: Butyryl-[acp] + NADP+ <=> But-2-enoyl-[acyl-carrier protein] + NADPH + H+ (R04430, EC 1.3.1.10). Catalysed by enoyl-[acyl-carrier protein] reductase I: fabI.
5) Butyryl-[acp] + Malonyl-[acyl-carrier protein] => 3-Oxohexanoyl-[acp]. Butyryl-[acp] + Malonyl-[acyl-carrier protein] <=> 3-Oxohexanoyl-[acp] + CO2 + Acyl-carrier protein (R04952, EC 2.3.1.179). Catalysed by 3-oxoacyl-[acyl-carrier-protein] synthase II: fabF.
6) 3-Oxohexanoyl-[acp] => (3R)-3-Hydroxyhexanoyl-[acyl-carrier protein]. (3R)-3-Hydroxyhexanoyl-[acyl-carrier protein] + NADP+ <=> 3-Oxohexanoyl-[acp] + NADPH + H+ (R04953, EC 1.1.1.100). Catalysed by 3-oxoacyl-[acyl-carrier protein] reductase: D1F64_03680, D1F64_07145, fabG, D1F64_18050.
7) (3R)-3-Hydroxyhexanoyl-[acyl-carrier protein] => trans-Hex-2-enoyl-[acp]. (3R)-3-Hydroxyhexanoyl-[acyl-carrier protein] <=> trans-Hex-2-enoyl-[acp] + H2O (R04954, EC 4.2.1.59). Catalysed by 3-hydroxyacyl-[acyl-carrier protein] dehydratase / trans-2-decenoyl-[acyl-carrier protein] isomerase: fabA; 3-hydroxyacyl-[acyl-carrier-protein] dehydratase: fabZ.
8) trans-Hex-2-enoyl-[acp] => Hexanoyl-[acp]. Hexanoyl-[acp] + NAD+ <=> trans-Hex-2-enoyl-[acp] + NADH + H+ (R04955, EC 1.3.1.9). Catalysed by enoyl-[acyl-carrier protein] reductase I: fabI. Alternatively: Hexanoyl-[acp] + NADP+ <=> trans-Hex-2-enoyl-[acp] + NADPH + H+ (R04956, EC 1.3.1.10). Catalysed by enoyl-[acyl-carrier protein] reductase I: fabI.
9) Hexanoyl-[acp] + Malonyl-[acyl-carrier protein] => 3-Oxooctanoyl-[acp]. Hexanoyl-[acp] + Malonyl-[acyl-carrier protein] <=> 3-Oxooctanoyl-[acp] + CO2 + Acyl-carrier protein (R04957, EC 2.3.1.179). Catalysed by 3-oxoacyl-[acyl-carrier-protein] synthase II: fabF.
10) 3-Oxooctanoyl-[acp] => (3R)-3-Hydroxyoctanoyl-[acyl-carrier protein]. (3R)-3-Hydroxyoctanoyl-[acyl-carrier protein] + NADP+ <=> 3-Oxooctanoyl-[acp] + NADPH + H+ (R04536, EC 1.1.1.100). Catalysed by 3-oxoacyl-[acyl-carrier protein] reductase: D1F64_03680, D1F64_07145, fabG, D1F64_18050.
11) (3R)-3-Hydroxyoctanoyl-[acyl-carrier protein] => trans-Oct-2-enoyl-[acp]. (3R)-3-Hydroxyoctanoyl-[acyl-carrier protein] <=> trans-Oct-2-enoyl-[acp] + H2O (R04537, EC 4.2.1.59). Catalysed by 3-hydroxyacyl-[acyl-carrier protein] dehydratase / trans-2-decenoyl-[acyl-carrier protein] isomerase: fabA; 3-hydroxyacyl-[acyl-carrier-protein] dehydratase: fabZ.
12) trans-Oct-2-enoyl-[acp] => Octanoyl-[acp]. Octanoyl-[acp] + NAD+ <=> trans-Oct-2-enoyl-[acp] + NADH + H+ (R04958, EC 1.3.1.9). Catalysed by enoyl-[acyl-carrier protein] reductase I: fabI. Alternatively: Octanoyl-[acp] + NADP+ <=> trans-Oct-2-enoyl-[acp] + NADPH + H+ (R04959, EC 1.3.1.10). Catalysed by enoyl-[acyl-carrier protein] reductase I: fabI.
13) Octanoyl-[acp] + Malonyl-[acyl-carrier protein] => 3-Oxodecanoyl-[acp]. Octanoyl-[acp] + Malonyl-[acyl-carrier protein] <=> 3-Oxodecanoyl-[acp] + CO2 + Acyl-carrier protein (R04960, EC 2.3.1.179). Catalysed by 3-oxoacyl-[acyl-carrier-protein] synthase II: fabF.
14) 3-Oxodecanoyl-[acp] => (3R)-3-Hydroxydecanoyl-[acyl-carrier protein]. (3R)-3-Hydroxydecanoyl-[acyl-carrier protein] + NADP+ <=> 3-Oxodecanoyl-[acp] + NADPH (R04534, EC 1.1.1.100). Catalysed by 3-oxoacyl-[acyl-carrier protein] reductase: D1F64_03680, D1F64_07145, fabG, D1F64_18050.
15) (3R)-3-Hydroxydecanoyl-[acyl-carrier protein] => trans-Dec-2-enoyl-[acp]. (3R)-3-Hydroxydecanoyl-[acyl-carrier protein] <=> trans-Dec-2-enoyl-[acp] + H2O (R04535, EC 4.2.1.59). Catalysed by 3-hydroxyacyl-[acyl-carrier protein] dehydratase / trans-2-decenoyl-[acyl-carrier protein] isomerase: fabA; 3-hydroxyacyl-[acyl-carrier-protein] dehydratase: fabZ.
16) trans-Dec-2-enoyl-[acp] => Decanoyl-[acp]. Decanoyl-[acp] + NAD+ <=> trans-Dec-2-enoyl-[acp] + NADH + H+ (R04961, EC 1.3.1.9). Catalysed by enoyl-[acyl-carrier protein] reductase I: fabI. Alternatively: Decanoyl-[acp] + NADP+ <=> trans-Dec-2-enoyl-[acp] + NADPH + H+ (R04962, EC 1.3.1.10). Catalysed by enoyl-[acyl-carrier protein] reductase I: fabI.
17) Decanoyl-[acp] + Malonyl-[acyl-carrier protein] => 3-Oxododecanoyl-[acp]. Decanoyl-[acp] + Malonyl-[acyl-carrier protein] <=> 3-Oxododecanoyl-[acp] + CO2 + Acyl-carrier protein (R04963, EC 2.3.1.179). Catalysed by 3-oxoacyl-[acyl-carrier-protein] synthase II: fabF.
18) 3-Oxododecanoyl-[acp] => (3R)-3-Hydroxydodecanoyl-[acyl-carrier protein]. (3R)-3-Hydroxydodecanoyl-[acyl-carrier protein] + NADP+ <=> 3-Oxododecanoyl-[acp] + NADPH + H+ (R04964, EC 1.1.1.100). Catalysed by 3-oxoacyl-[acyl-carrier protein] reductase: D1F64_03680, D1F64_07145, fabG, D1F64_18050.
19) (3R)-3-Hydroxydodecanoyl-[acyl-carrier protein] => trans-Dodec-2-enoyl-[acp]. (3R)-3-Hydroxydodecanoyl-[acyl-carrier protein] <=> trans-Dodec-2-enoyl-[acp] + H2O (R04965, EC 4.2.1.59). Catalysed by 3-hydroxyacyl-[acyl-carrier protein] dehydratase / trans-2-decenoyl-[acyl-carrier protein] isomerase: fabA; 3-hydroxyacyl-[acyl-carrier-protein] dehydratase: fabZ.
20) trans-Dodec-2-enoyl-[acp] => Dodecanoyl-[acyl-carrier protein]. Dodecanoyl-[acyl-carrier protein] + NAD+ <=> trans-Dodec-2-enoyl-[acp] + NADH + H+ (R04724, EC 1.3.1.9). Catalysed by enoyl-[acyl-carrier protein] reductase I: fabI. Alternatively: Dodecanoyl-[acyl-carrier protein] + NADP+ <=> trans-Dodec-2-enoyl-[acp] + NADPH + H+ (R04725, EC 1.3.1.10). Catalysed by enoyl-[acyl-carrier protein] reductase I: fabI.
21) Dodecanoyl-[acyl-carrier protein] + Malonyl-[acyl-carrier protein] => 3-Oxotetradecanoyl-[acp]. Dodecanoyl-[acyl-carrier protein] + Malonyl-[acyl-carrier protein] <=> 3-Oxotetradecanoyl-[acp] + CO2 + Acyl-carrier protein (R04726, EC 2.3.1.179). Catalysed by 3-oxoacyl-[acyl-carrier-protein] synthase II: fabF.
22) 3-Oxotetradecanoyl-[acp] => (3R)-3-Hydroxytetradecanoyl-[acyl-carrier protein]. (3R)-3-Hydroxytetradecanoyl-[acyl-carrier protein] + NADP+ <=> 3-Oxotetradecanoyl-[acp] + NADPH + H+ (R04566, EC 1.1.1.100). Catalysed by 3-oxoacyl-[acyl-carrier protein] reductase: D1F64_03680, D1F64_07145, fabG, D1F64_18050.
23) (3R)-3-Hydroxytetradecanoyl-[acyl-carrier protein] => trans-Tetradec-2-enoyl-[acp]. (3R)-3-Hydroxytetradecanoyl-[acyl-carrier protein] <=> trans-Tetradec-2-enoyl-[acp] + H2O (R04568, EC 4.2.1.59). Catalysed by 3-hydroxyacyl-[acyl-carrier protein] dehydratase / trans-2-decenoyl-[acyl-carrier protein] isomerase: fabA; 3-hydroxyacyl-[acyl-carrier-protein] dehydratase: fabZ.
24) trans-Tetradec-2-enoyl-[acp] => Tetradecanoyl-[acp]. Tetradecanoyl-[acp] + NAD+ <=> trans-Tetradec-2-enoyl-[acp] + NADH + H+ (R04966, EC 1.3.1.9). Catalysed by enoyl-[acyl-carrier protein] reductase I: fabI. Alternatively: Tetradecanoyl-[acp] + NADP+ <=> trans-Tetradec-2-enoyl-[acp] + NADPH + H+ (R04967, EC 1.3.1.10). Catalysed by enoyl-[acyl-carrier protein] reductase I: fabI.
25) Tetradecanoyl-[acp] + Malonyl-[acyl-carrier protein] => 3-Oxohexadecanoyl-[acp]. Tetradecanoyl-[acp] + Malonyl-[acyl-carrier protein] <=> 3-Oxohexadecanoyl-[acp] + CO2 + Acyl-carrier protein (R04968, EC 2.3.1.179). Catalysed by 3-oxoacyl-[acyl-carrier-protein] synthase II: fabF.
26) 3-Oxohexadecanoyl-[acp] => (3R)-3-Hydroxypalmitoyl-[acyl-carrier protein]. (3R)-3-Hydroxypalmitoyl-[acyl-carrier protein] + NADP+ <=> 3-Oxohexadecanoyl-[acp] + NADPH + H+ (R04543, EC 1.1.1.100). Catalysed by 3-oxoacyl-[acyl-carrier protein] reductase: D1F64_03680, D1F64_07145, fabG, D1F64_18050.
27) (3R)-3-Hydroxypalmitoyl-[acyl-carrier protein] => trans-Hexadec-2-enoyl-[acp]. (3R)-3-Hydroxypalmitoyl-[acyl-carrier protein] <=> trans-Hexadec-2-enoyl-[acp] + H2O (R04544, EC 4.2.1.59). Catalysed by 3-hydroxyacyl-[acyl-carrier protein] dehydratase / trans-2-decenoyl-[acyl-carrier protein] isomerase: fabA; 3-hydroxyacyl-[acyl-carrier-protein] dehydratase: fabZ.
28) trans-Hexadec-2-enoyl-[acp] => Hexadecanoyl-[acp]. Hexadecanoyl-[acp] + NAD+ <=> trans-Hexadec-2-enoyl-[acp] + NADH + H+ (R04969, EC 1.3.1.9). Catalysed by enoyl-[acyl-carrier protein] reductase I: fabI. Alternatively: Hexadecanoyl-[acp] + NADP+ <=> trans-Hexadec-2-enoyl-[acp] + NADPH + H+ (R04970, EC 1.3.1.10). Catalysed by enoyl-[acyl-carrier protein] reductase I: fabI.

## beta-Oxidation (module M00087, complete in this genome)
1) Palmitoyl-CoA => trans-Hexadec-2-enoyl-CoA. Palmitoyl-CoA + FAD <=> trans-Hexadec-2-enoyl-CoA + FADH2 (R01279, EC 1.3.8.7). Catalysed by acyl-CoA dehydrogenase: D1F64_01355, D1F64_06850.
2) trans-Hexadec-2-enoyl-CoA <=> (S)-3-Hydroxyhexadecanoyl-CoA. (S)-3-Hydroxyhexadecanoyl-CoA <=> trans-Hexadec-2-enoyl-CoA + H2O (R04738, EC 4.2.1.17). Catalysed by enoyl-CoA hydratase: D1F64_01525; 3-hydroxyacyl-CoA dehydrogenase / enoyl-CoA hydratase / 3-hydroxybutyryl-CoA epimerase: D1F64_05870.
3) (S)-3-Hydroxyhexadecanoyl-CoA <=> 3-Oxopalmitoyl-CoA. (S)-3-Hydroxyhexadecanoyl-CoA + NAD+ <=> 3-Oxopalmitoyl-CoA + NADH + H+ (R04737, EC 1.1.1.35). Catalysed by 3-hydroxyacyl-CoA dehydrogenase / enoyl-CoA hydratase / 3-hydroxybutyryl-CoA epimerase: D1F64_05870.
4) 3-Oxopalmitoyl-CoA <=> Tetradecanoyl-CoA + Acetyl-CoA. Tetradecanoyl-CoA + Acetyl-CoA <=> CoA + 3-Oxopalmitoyl-CoA (R03991, EC 2.3.1.16). Catalysed by acetyl-CoA acyltransferase: D1F64_17950.
5) Tetradecanoyl-CoA => trans-Tetradec-2-enoyl-CoA. Tetradecanoyl-CoA + FAD <=> trans-Tetradec-2-enoyl-CoA + FADH2 (R03990, EC 1.3.8.7). Catalysed by acyl-CoA dehydrogenase: D1F64_01355, D1F64_06850.
6) trans-Tetradec-2-enoyl-CoA <=> (S)-3-Hydroxytetradecanoyl-CoA. (S)-3-Hydroxytetradecanoyl-CoA <=> trans-Tetradec-2-enoyl-CoA + H2O (R04740, EC 4.2.1.17). Catalysed by enoyl-CoA hydratase: D1F64_01525; 3-hydroxyacyl-CoA dehydrogenase / enoyl-CoA hydratase / 3-hydroxybutyryl-CoA epimerase: D1F64_05870.
7) (S)-3-Hydroxytetradecanoyl-CoA <=> 3-Oxotetradecanoyl-CoA. (S)-3-Hydroxytetradecanoyl-CoA + NAD+ <=> 3-Oxotetradecanoyl-CoA + NADH (R04739, EC 1.1.1.35). Catalysed by 3-hydroxyacyl-CoA dehydrogenase / enoyl-CoA hydratase / 3-hydroxybutyryl-CoA epimerase: D1F64_05870.
8) 3-Oxotetradecanoyl-CoA <=> Lauroyl-CoA + Acetyl-CoA. Lauroyl-CoA + Acetyl-CoA <=> CoA + 3-Oxotetradecanoyl-CoA (R03858, EC 2.3.1.16). Catalysed by acetyl-CoA acyltransferase: D1F64_17950.
9) Lauroyl-CoA => 2-trans-Dodecenoyl-CoA. Lauroyl-CoA + FAD <=> 2-trans-Dodecenoyl-CoA + FADH2 (R03857, EC 1.3.8.7). Catalysed by acyl-CoA dehydrogenase: D1F64_01355, D1F64_06850.
10) 2-trans-Dodecenoyl-CoA <=> (S)-3-Hydroxydodecanoyl-CoA. (S)-3-Hydroxydodecanoyl-CoA <=> 2-trans-Dodecenoyl-CoA + H2O (R04170, EC 4.2.1.17). Catalysed by enoyl-CoA hydratase: D1F64_01525; 3-hydroxyacyl-CoA dehydrogenase / enoyl-CoA hydratase / 3-hydroxybutyryl-CoA epimerase: D1F64_05870.
11) (S)-3-Hydroxydodecanoyl-CoA <=> 3-Oxododecanoyl-CoA. (S)-3-Hydroxydodecanoyl-CoA + NAD+ <=> 3-Oxododecanoyl-CoA + NADH + H+ (R04741, EC 1.1.1.35). Catalysed by 3-hydroxyacyl-CoA dehydrogenase / enoyl-CoA hydratase / 3-hydroxybutyryl-CoA epimerase: D1F64_05870.
12) 3-Oxododecanoyl-CoA <=> Decanoyl-CoA + Acetyl-CoA. Decanoyl-CoA + Acetyl-CoA <=> CoA + 3-Oxododecanoyl-CoA (R04742, EC 2.3.1.16). Catalysed by acetyl-CoA acyltransferase: D1F64_17950.
13) Decanoyl-CoA => trans-Dec-2-enoyl-CoA. Decanoyl-CoA + FAD <=> trans-Dec-2-enoyl-CoA + FADH2 (R04754, EC 1.3.8.7). Catalysed by acyl-CoA dehydrogenase: D1F64_01355, D1F64_06850.
14) trans-Dec-2-enoyl-CoA <=> (S)-Hydroxydecanoyl-CoA. (S)-Hydroxydecanoyl-CoA <=> trans-Dec-2-enoyl-CoA + H2O (R04744, EC 4.2.1.17). Catalysed by enoyl-CoA hydratase: D1F64_01525; 3-hydroxyacyl-CoA dehydrogenase / enoyl-CoA hydratase / 3-hydroxybutyryl-CoA epimerase: D1F64_05870.
15) (S)-Hydroxydecanoyl-CoA <=> 3-Oxodecanoyl-CoA. Reaction R04743. No gene is listed for this step.
16) 3-Oxodecanoyl-CoA <=> Octanoyl-CoA + Acetyl-CoA. Octanoyl-CoA + Acetyl-CoA <=> CoA + 3-Oxodecanoyl-CoA (R03778, EC 2.3.1.16). Catalysed by acetyl-CoA acyltransferase: D1F64_17950.
17) Octanoyl-CoA => trans-Oct-2-enoyl-CoA. Octanoyl-CoA + FAD <=> trans-Oct-2-enoyl-CoA + FADH2 (R03777, EC 1.3.8.7). Catalysed by acyl-CoA dehydrogenase: D1F64_01355, D1F64_06850.
18) trans-Oct-2-enoyl-CoA <=> (S)-3-Hydroxyoctanoyl-CoA. (S)-3-Hydroxyoctanoyl-CoA <=> trans-Oct-2-enoyl-CoA + H2O (R04746, EC 4.2.1.17). Catalysed by enoyl-CoA hydratase: D1F64_01525; 3-hydroxyacyl-CoA dehydrogenase / enoyl-CoA hydratase / 3-hydroxybutyryl-CoA epimerase: D1F64_05870.
19) (S)-3-Hydroxyoctanoyl-CoA <=> 3-Oxooctanoyl-CoA. (S)-3-Hydroxyoctanoyl-CoA + NAD+ <=> 3-Oxooctanoyl-CoA + NADH + H+ (R04745, EC 1.1.1.35). Catalysed by 3-hydroxyacyl-CoA dehydrogenase / enoyl-CoA hydratase / 3-hydroxybutyryl-CoA epimerase: D1F64_05870.
20) 3-Oxooctanoyl-CoA <=> Hexanoyl-CoA + Acetyl-CoA. Hexanoyl-CoA + Acetyl-CoA <=> CoA + 3-Oxooctanoyl-CoA (R04747, EC 2.3.1.16). Catalysed by acetyl-CoA acyltransferase: D1F64_17950.
21) Hexanoyl-CoA => trans-Hex-2-enoyl-CoA. Hexanoyl-CoA + FAD <=> trans-Hex-2-enoyl-CoA + FADH2 (R04751, EC 1.3.8.7). Catalysed by acyl-CoA dehydrogenase: D1F64_01355, D1F64_06850.
22) trans-Hex-2-enoyl-CoA <=> (S)-Hydroxyhexanoyl-CoA. (S)-Hydroxyhexanoyl-CoA <=> trans-Hex-2-enoyl-CoA + H2O (R04749, EC 4.2.1.17). Catalysed by enoyl-CoA hydratase: D1F64_01525; 3-hydroxyacyl-CoA dehydrogenase / enoyl-CoA hydratase / 3-hydroxybutyryl-CoA epimerase: D1F64_05870.
23) (S)-Hydroxyhexanoyl-CoA <=> 3-Oxohexanoyl-CoA. (S)-Hydroxyhexanoyl-CoA + NAD+ <=> 3-Oxohexanoyl-CoA + NADH + H+ (R04748, EC 1.1.1.35). Catalysed by 3-hydroxyacyl-CoA dehydrogenase / enoyl-CoA hydratase / 3-hydroxybutyryl-CoA epimerase: D1F64_05870.
24) 3-Oxohexanoyl-CoA <=> Butanoyl-CoA + Acetyl-CoA. Acetyl-CoA + Butanoyl-CoA <=> CoA + 3-Oxohexanoyl-CoA (R01177, EC 2.3.1.16, 2.3.1.9). Catalysed by acetyl-CoA C-acetyltransferase: D1F64_00775, D1F64_03565, D1F64_05850, D1F64_08175, D1F64_22335; acetyl-CoA acyltransferase: D1F64_17950.
25) Butanoyl-CoA <=> Crotonoyl-CoA. Butanoyl-CoA + FAD <=> FADH2 + Crotonoyl-CoA (R01175, EC 1.3.8.7). Catalysed by acyl-CoA dehydrogenase: D1F64_01355, D1F64_06850.
26) Crotonoyl-CoA <=> (S)-3-Hydroxybutanoyl-CoA. (S)-3-Hydroxybutanoyl-CoA <=> Crotonoyl-CoA + H2O (R03026, EC 4.2.1.17). Catalysed by enoyl-CoA hydratase: D1F64_01525; 3-hydroxyacyl-CoA dehydrogenase / enoyl-CoA hydratase / 3-hydroxybutyryl-CoA epimerase: D1F64_05870.
27) (S)-3-Hydroxybutanoyl-CoA <=> Acetoacetyl-CoA. (S)-3-Hydroxybutanoyl-CoA + NAD+ <=> Acetoacetyl-CoA + NADH + H+ (R01975, EC 1.1.1.35). Catalysed by 3-hydroxyacyl-CoA dehydrogenase / enoyl-CoA hydratase / 3-hydroxybutyryl-CoA epimerase: D1F64_05870.
28) Acetoacetyl-CoA <=> Acetyl-CoA. 2 Acetyl-CoA <=> CoA + Acetoacetyl-CoA (R00238, EC 2.3.1.16, 2.3.1.9). Catalysed by acetyl-CoA C-acetyltransferase: D1F64_00775, D1F64_03565, D1F64_05850, D1F64_08175, D1F64_22335; acetyl-CoA acyltransferase: D1F64_17950.

## Fatty acid biosynthesis, initiation (module M00082, partly present)
1) Acetyl-CoA => Malonyl-CoA. ATP + Acetyl-CoA + HCO3- <=> ADP + Orthophosphate + Malonyl-CoA (R00742, EC 6.4.1.2). Catalysed by acetyl-CoA carboxylase, biotin carboxylase subunit: accC (D1F64_09685); acetyl-CoA carboxylase carboxyl transferase subunit alpha: D1F64_22695; acetyl-CoA carboxylase carboxyl transferase subunit beta: D1F64_01050; acetyl-CoA carboxylase biotin carboxyl carrier protein: D1F64_09690.
2) Malonyl-CoA => Malonyl-[acyl-carrier protein]. Reaction R01626. No gene is listed for this step.
3) From the substrate of step 1: Acetyl-CoA => Acetyl-[acyl-carrier protein]. Reaction R01624. No gene is listed for this step.
4) Acetyl-[acyl-carrier protein] + Malonyl-[acyl-carrier protein] => Acetoacetyl-[acp]. Reaction R04355 (fabF), as in step 1 of module M00083.
Alternative to steps 3-4: Acetyl-CoA + Malonyl-[acyl-carrier protein] => Acetoacetyl-[acp]. Acetyl-CoA + Malonyl-[acyl-carrier protein] <=> Acetoacetyl-[acp] + CoA + CO2 (R10707, EC 2.3.1.180). Catalysed by 3-oxoacyl-[acyl-carrier-protein] synthase III: D1F64_09620.

## Further reactions
Hexadecanoic acid => Palmitoyl-CoA. ATP + Hexadecanoic acid + CoA <=> AMP + Palmitoyl-CoA + Diphosphate (R01280, EC 6.2.1.3). Catalysed by long-chain-fatty-acid---CoA ligase: D1F64_16055, D1F64_20085.
Hexadecanoyl-[acp] => 3-Oxostearoyl-[acp]. Hexadecanoyl-[acp] + Malonyl-[acyl-carrier protein] <=> 3-Oxostearoyl-[acp] + Acyl-carrier protein + CO2 (R07762, EC 2.3.1.179). Catalysed by 3-oxoacyl-[acyl-carrier-protein] synthase II: fabF.
3-Oxostearoyl-[acp] => (3R)-3-Hydroxyoctadecanoyl-[acyl-carrier protein]. 3-Oxostearoyl-[acp] + NADPH + H+ <=> (3R)-3-Hydroxyoctadecanoyl-[acyl-carrier protein] + NADP+ (R07763, EC 1.1.1.100). Catalysed by 3-oxoacyl-[acyl-carrier protein] reductase: D1F64_03680, D1F64_07145, fabG, D1F64_18050.
(3R)-3-Hydroxyoctadecanoyl-[acyl-carrier protein] => (2E)-Octadecenoyl-[acp]. (3R)-3-Hydroxyoctadecanoyl-[acyl-carrier protein] <=> (2E)-Octadecenoyl-[acp] + H2O (R07764, EC 2.3.1.-, 4.2.1.-). Catalysed by 3-hydroxyacyl-[acyl-carrier-protein] dehydratase: fabZ.
(2E)-Octadecenoyl-[acp] => Octadecanoyl-[acyl-carrier protein]. (2E)-Octadecenoyl-[acp] + NADH + H+ <=> Octadecanoyl-[acyl-carrier protein] + NAD+ (R07765, EC 1.3.1.9). Catalysed by enoyl-[acyl-carrier protein] reductase I: fabI.

## Modules complete in this genome
beta-Oxidation, acyl-CoA synthesis (M00086)
Fatty acid biosynthesis, elongation (M00083)
beta-Oxidation (M00087)
